One subsystem of SRR22360828_bin.6 (ParkinsonLab/Chicken_microbiome), a genome-scale metabolic model of an organism or community that the file does not name: 3 reactions and 1 gene.

1. Protoporphyrinogen-IX:oxygen oxidoreductase, EC 1.3.3.4
   3 O2 + 2 ProtoporphyrinogenIX → 6 H2O + 2 Protoporphyrin  (cytosol)
   Genes: k141_69163_1_1368

2. protoporphyrinogen oxidase (aerobic), EC 1.3.3.4
   1.5 O2 + ProtoporphyrinogenIX → 3 H2O + Protoporphyrin  (cytosol)
   Genes: k141_69163_1_1368

3. protoporphyrinogen oxidase (anaerobic), EC 1.3.3.4
   3 Fumarate + ProtoporphyrinogenIX → 3 Succinate + Protoporphyrin  (cytosol)
   Genes: k141_69163_1_1368

Subsystem: heme b biosynthesis I (aerobic)